One subsystem of Mergem of  translated to metanetx (mergem v1.1.0) (natJimenez/eukaryo_methods), a genome-scale metabolic model of an organism or community that the file does not name: 3 reactions and 40 genes.

- 2-arachidonoyl-lysophosphatidylinositol + H2O -> 2-arachidonoylglycerol + D-myo-inositol (1,4,5)-trisphosphate + H+ in the cytosol. phosphatidylinositol phospholipase C, encoded by gp_EGW__ZERO____FOUR____TWO____THREE____NINE______FOUR____SIX______ONE__ or gp_EGV__NINE____FOUR____NINE____ZERO____FIVE______FOUR____SIX______ONE__ or gp_EGV__NINE____THREE____ZERO____EIGHT____ZERO______FOUR____SIX______ONE__ or gp_EGV__NINE____FOUR____ONE____FOUR____ZERO______FOUR____SIX______ONE__ or gp_EGV__NINE____EIGHT____SIX____EIGHT____TWO______FOUR____SIX______ONE__ or gp_EGV__NINE____FOUR____FOUR____EIGHT____THREE______FOUR____SIX______ONE__ or gp_EGW__ZERO____FIVE____FOUR____SIX____ZERO______FOUR____SIX______ONE__ or gp_EGV__NINE____THREE____FIVE____SIX____THREE______FOUR____SIX______ONE__ or gp_EGW__ONE____TWO____THREE____ONE____FIVE______FOUR____SIX______ONE__ or gp_EGV__NINE____THREE____ONE____SEVEN____TWO______FOUR____SIX______ONE__ or gp_EGW__ONE____FOUR____EIGHT____FIVE____ONE______FOUR____SIX______ONE__ or gp_EGW__ZERO____EIGHT____TWO____ZERO____THREE______FOUR____SIX______ONE__ or gp_EGV__NINE____TWO____TWO____ONE____TWO______FOUR____SIX______ONE__ or gp_EGW__ZERO____FOUR____FOUR____SEVEN____SIX______FOUR____SIX______ONE__ or gp_EGV__NINE____THREE____ZERO____EIGHT____TWO______FOUR____SIX______ONE__ or gp_EGV__NINE____THREE____ZERO____NINE____SEVEN______FOUR____SIX______ONE__ or gp_EGW__ZERO____THREE____FIVE____NINE____ZERO______FOUR____SIX______ONE__ or gp_EGW__ZERO____EIGHT____THREE____SEVEN____SIX______FOUR____SIX______ONE__ or gp_EGW__ZERO____EIGHT____THREE____SEVEN____ONE______FOUR____SIX______ONE__ or gp_EGW__ZERO____TWO____EIGHT____FIVE____TWO______FOUR____SIX______ONE__ or gp_EGV__NINE____TWO____SIX____SEVEN____FOUR______FOUR____SIX______ONE__ or gp_EGW__ONE____ONE____EIGHT____EIGHT____SEVEN______FOUR____SIX______ONE__ or gp_EGW__ONE____FOUR____NINE____ZERO____TWO______FOUR____SIX______ONE__ or gp_EGV__NINE____FIVE____FIVE____EIGHT____TWO______FOUR____SIX______ONE__ or gp_EGW__ZERO____EIGHT____THREE____SEVEN____TWO______FOUR____SIX______ONE__.
- a 1-acyl-2-arachidonoyl-sn-glycero-3-phospho-D-myo-inositol 4,5-bisphosphate + H2O -> an 1-acyl-2-arachidonoyl-sn-glycerol + D-myo-inositol (1,4,5)-trisphosphate + H+ in the cytosol. phosphatidylinositol phospholipase C, encoded by gp_EGW__ZERO____FOUR____TWO____THREE____NINE______FOUR____SIX______ONE__ or gp_EGV__NINE____FOUR____NINE____ZERO____FIVE______FOUR____SIX______ONE__ or gp_EGV__NINE____THREE____ZERO____EIGHT____ZERO______FOUR____SIX______ONE__ or gp_EGV__NINE____FOUR____ONE____FOUR____ZERO______FOUR____SIX______ONE__ or gp_EGV__NINE____EIGHT____SIX____EIGHT____TWO______FOUR____SIX______ONE__ or gp_EGV__NINE____FOUR____FOUR____EIGHT____THREE______FOUR____SIX______ONE__ or gp_EGW__ZERO____FIVE____FOUR____SIX____ZERO______FOUR____SIX______ONE__ or gp_EGV__NINE____THREE____FIVE____SIX____THREE______FOUR____SIX______ONE__ or gp_EGW__ONE____TWO____THREE____ONE____FIVE______FOUR____SIX______ONE__ or gp_EGV__NINE____THREE____ONE____SEVEN____TWO______FOUR____SIX______ONE__ or gp_EGW__ONE____FOUR____EIGHT____FIVE____ONE______FOUR____SIX______ONE__ or gp_EGW__ZERO____EIGHT____TWO____ZERO____THREE______FOUR____SIX______ONE__ or gp_EGV__NINE____TWO____TWO____ONE____TWO______FOUR____SIX______ONE__ or gp_EGW__ZERO____FOUR____FOUR____SEVEN____SIX______FOUR____SIX______ONE__ or gp_EGV__NINE____THREE____ZERO____EIGHT____TWO______FOUR____SIX______ONE__ or gp_EGV__NINE____THREE____ZERO____NINE____SEVEN______FOUR____SIX______ONE__ or gp_EGW__ZERO____THREE____FIVE____NINE____ZERO______FOUR____SIX______ONE__ or gp_EGW__ZERO____EIGHT____THREE____SEVEN____SIX______FOUR____SIX______ONE__ or gp_EGW__ZERO____EIGHT____THREE____SEVEN____ONE______FOUR____SIX______ONE__ or gp_EGW__ZERO____TWO____EIGHT____FIVE____TWO______FOUR____SIX______ONE__ or gp_EGV__NINE____TWO____SIX____SEVEN____FOUR______FOUR____SIX______ONE__ or gp_EGW__ONE____ONE____EIGHT____EIGHT____SEVEN______FOUR____SIX______ONE__ or gp_EGW__ONE____FOUR____NINE____ZERO____TWO______FOUR____SIX______ONE__ or gp_EGV__NINE____FIVE____FIVE____EIGHT____TWO______FOUR____SIX______ONE__ or gp_EGW__ZERO____EIGHT____THREE____SEVEN____TWO______FOUR____SIX______ONE__.
- a 1-acyl-2-arachidonoyl-sn-glycerol 3-phosphate + H2O -> an 1-acyl-2-arachidonoyl-sn-glycerol + phosphate in the cytosol. phosphatidate phosphatase, encoded by gp_EGV__NINE____FOUR____SIX____SIX____FOUR______FOUR____SIX______ONE__ or gp_EGW__ZERO____FIVE____SEVEN____ZERO____NINE______FOUR____SIX______ONE__ or gp_EGW__ONE____THREE____FIVE____SIX____ONE______FOUR____SIX______ONE__ or gp_EGV__NINE____ONE____SEVEN____ONE____TWO______FOUR____SIX______ONE__ or gp_EGV__NINE____NINE____FOUR____SEVEN____ONE______FOUR____SIX______ONE__ or gp_EGW__ZERO____ONE____SIX____ZERO____ZERO______FOUR____SIX______ONE__ or gp_EGW__ZERO____TWO____EIGHT____THREE____NINE______FOUR____SIX______ONE__ or gp_EGW__ZERO____EIGHT____FOUR____NINE____THREE______FOUR____SIX______ONE__ or gp_EGV__NINE____SIX____NINE____FOUR____SIX______FOUR____SIX______ONE__ or gp_EGW__ONE____TWO____ONE____SIX____SEVEN______FOUR____SIX______ONE__ or gp_EGV__NINE____SIX____NINE____FOUR____THREE______FOUR____SIX______ONE__ or gp_EGV__NINE____NINE____FOUR____FIVE____TWO______FOUR____SIX______ONE__ or gp_EGV__NINE____THREE____TWO____ZERO____EIGHT______FOUR____SIX______ONE__ or gp_EGV__NINE____SIX____ONE____SEVEN____TWO______FOUR____SIX______ONE__ or gp_EGV__NINE____THREE____ONE____ZERO____ONE______FOUR____SIX______ONE__.

Genes: gp_EGW__ZERO____FOUR____TWO____THREE____NINE______FOUR____SIX______ONE__, gp_EGV__NINE____FOUR____NINE____ZERO____FIVE______FOUR____SIX______ONE__, gp_EGV__NINE____THREE____ZERO____EIGHT____ZERO______FOUR____SIX______ONE__, gp_EGV__NINE____FOUR____ONE____FOUR____ZERO______FOUR____SIX______ONE__, gp_EGV__NINE____EIGHT____SIX____EIGHT____TWO______FOUR____SIX______ONE__, gp_EGV__NINE____FOUR____FOUR____EIGHT____THREE______FOUR____SIX______ONE__, gp_EGW__ZERO____FIVE____FOUR____SIX____ZERO______FOUR____SIX______ONE__, gp_EGV__NINE____THREE____FIVE____SIX____THREE______FOUR____SIX______ONE__, gp_EGW__ONE____TWO____THREE____ONE____FIVE______FOUR____SIX______ONE__, gp_EGV__NINE____THREE____ONE____SEVEN____TWO______FOUR____SIX______ONE__, gp_EGW__ONE____FOUR____EIGHT____FIVE____ONE______FOUR____SIX______ONE__, gp_EGW__ZERO____EIGHT____TWO____ZERO____THREE______FOUR____SIX______ONE__, gp_EGV__NINE____TWO____TWO____ONE____TWO______FOUR____SIX______ONE__, gp_EGW__ZERO____FOUR____FOUR____SEVEN____SIX______FOUR____SIX______ONE__, gp_EGV__NINE____THREE____ZERO____EIGHT____TWO______FOUR____SIX______ONE__, gp_EGV__NINE____THREE____ZERO____NINE____SEVEN______FOUR____SIX______ONE__, gp_EGW__ZERO____THREE____FIVE____NINE____ZERO______FOUR____SIX______ONE__, gp_EGW__ZERO____EIGHT____THREE____SEVEN____SIX______FOUR____SIX______ONE__, gp_EGW__ZERO____EIGHT____THREE____SEVEN____ONE______FOUR____SIX______ONE__, gp_EGW__ZERO____TWO____EIGHT____FIVE____TWO______FOUR____SIX______ONE__, gp_EGV__NINE____TWO____SIX____SEVEN____FOUR______FOUR____SIX______ONE__, gp_EGW__ONE____ONE____EIGHT____EIGHT____SEVEN______FOUR____SIX______ONE__, gp_EGW__ONE____FOUR____NINE____ZERO____TWO______FOUR____SIX______ONE__, gp_EGV__NINE____FIVE____FIVE____EIGHT____TWO______FOUR____SIX______ONE__, gp_EGW__ZERO____EIGHT____THREE____SEVEN____TWO______FOUR____SIX______ONE__, gp_EGV__NINE____FOUR____SIX____SIX____FOUR______FOUR____SIX______ONE__, gp_EGW__ZERO____FIVE____SEVEN____ZERO____NINE______FOUR____SIX______ONE__, gp_EGW__ONE____THREE____FIVE____SIX____ONE______FOUR____SIX______ONE__, gp_EGV__NINE____ONE____SEVEN____ONE____TWO______FOUR____SIX______ONE__, gp_EGV__NINE____NINE____FOUR____SEVEN____ONE______FOUR____SIX______ONE__, gp_EGW__ZERO____ONE____SIX____ZERO____ZERO______FOUR____SIX______ONE__, gp_EGW__ZERO____TWO____EIGHT____THREE____NINE______FOUR____SIX______ONE__, gp_EGW__ZERO____EIGHT____FOUR____NINE____THREE______FOUR____SIX______ONE__, gp_EGV__NINE____SIX____NINE____FOUR____SIX______FOUR____SIX______ONE__, gp_EGW__ONE____TWO____ONE____SIX____SEVEN______FOUR____SIX______ONE__, gp_EGV__NINE____SIX____NINE____FOUR____THREE______FOUR____SIX______ONE__, gp_EGV__NINE____NINE____FOUR____FIVE____TWO______FOUR____SIX______ONE__, gp_EGV__NINE____THREE____TWO____ZERO____EIGHT______FOUR____SIX______ONE__, gp_EGV__NINE____SIX____ONE____SEVEN____TWO______FOUR____SIX______ONE__, gp_EGV__NINE____THREE____ONE____ZERO____ONE______FOUR____SIX______ONE__

Subsystem: 2-arachidonoylglycerol biosynthesis